Alginate biosynthesis in Pseudomonas putida KT2440
Subsystem of iJN1462 (nk17111025-hub/ATCC23270-GEM), a genome-scale metabolic model of Pseudomonas putida KT2440. It holds 32 reactions and 12 genes.
The model file names no subsystems; reactions are grouped by the subsystem or pathway that their identifiers have in BiGG, VMH, KEGG or MetaCyc, so a group may be only a fragment of its pathway.

- GDP D mannose + H2O + 2 Nicotinamide adenine dinucleotide -> GDP D mannuronate + 3 H + 2 Nicotinamide adenine dinucleotide reduced in the cytosol. GDP mannose 6 dehydrogenase, encoded by algD [PP_1288].
- 5 GDP D mannuronate [cytosol] + H2O [cytosol] -> 5 GDP [cytosol] + 5 H [periplasm] + Prealginate KT2440 beta 1 4 linked copolymers of beta D mannuronic acid 5 units [periplasm]. Prealginate biosynthesis from KT2440, encoded by alg44 [PP_1286] and alg8 [PP_1287] and algK [PP_1285] and algX [PP_1282].
- Acetyl_CoA [cytosol] + Prealginate KT2440 beta 1 4 linked copolymers of beta D mannuronic acid 5 units [periplasm] -> Coenzyme_A [cytosol] + polymer 5 units of D mannuronate 1units acetylated [periplasm]. O Acetylation of Alginate 2 units acetyl coa dependent, encoded by algF [PP_1278] and algI [PP_1280] and algJ [PP_1279].
- polymer 5 units of D mannuronate 1units acetylated <-> alginate 1 units of acetylated D mannuronate and 4 units ofL guluronate in the periplasm. Alginate C5 mannuronate epimerase, encoded by algG [PP_1283].
- alginate 1 units of acetylated D mannuronate and 4 units ofL guluronate [periplasm] -> alginate 1 units of acetylated D mannuronate and 4 units ofL guluronate [extra_organism]. Alginate secretion AlgE dependent, encoded by algE [PP_1284].
- 2 Acetyl_CoA [cytosol] + Prealginate KT2440 beta 1 4 linked copolymers of beta D mannuronic acid 5 units [periplasm] -> 2 Coenzyme_A [cytosol] + polymer 5 units of D mannuronate 2 units acetylated [periplasm]. O Acetylation of Alginate 2 units acetyl coa dependent, encoded by algI [PP_1280] and algJ [PP_1279].
- polymer 5 units of D mannuronate 2 units acetylated <-> alginate 2 units of acetylated D mannuronate and 3 units ofL guluronate in the periplasm. Alginate C5 mannuronate epimerase, encoded by algG [PP_1283].
- alginate 2 units of acetylated D mannuronate and 3 units ofL guluronate [periplasm] -> alginate 2 units of acetylated D mannuronate and 3 units ofL guluronate [extra_organism]. Alginate secretion AlgE dependent, encoded by algE [PP_1284].
- 3 Acetyl_CoA [cytosol] + Prealginate KT2440 beta 1 4 linked copolymers of beta D mannuronic acid 5 units [periplasm] -> 3 Coenzyme_A [cytosol] + polymer 5 units of D mannuronate 3 units acetylated [periplasm]. O Acetylation of Alginate 3 units acetyl coa dependent, encoded by algF [PP_1278] and algI [PP_1280] and algJ [PP_1279].
- polymer 5 units of D mannuronate 3 units acetylated <-> alginate 3 units of acetylated D mannuronate and 2 units ofL guluronate in the periplasm. Alginate C5 mannuronate epimerase, encoded by algG [PP_1283].
- alginate 3 units of acetylated D mannuronate and 2 units ofL guluronate [periplasm] -> alginate 3 units of acetylated D mannuronate and 2 units ofL guluronate [extra_organism]. Alginate secretion AlgE dependent, encoded by algE [PP_1284].
- 4 Acetyl_CoA [cytosol] + Prealginate KT2440 beta 1 4 linked copolymers of beta D mannuronic acid 5 units [periplasm] -> 4 Coenzyme_A [cytosol] + polymer 5 units of D mannuronate 4 units acetylated [periplasm]. O Acetylation of Alginate 4 units acetyl coa dependent, encoded by algF [PP_1278] and algI [PP_1280] and algJ [PP_1279].
- polymer 5 units of D mannuronate 4 units acetylated <-> alginate 4 units of acetylated D mannuronate and one unit ofL guluronate in the periplasm. Alginate C5 mannuronate epimerase, encoded by algG [PP_1283].
- alginate 4 units of acetylated D mannuronate and one unit ofL guluronate [periplasm] -> alginate 4 units of acetylated D mannuronate and one unit ofL guluronate [extra_organism]. Alginate secretion AlgE dependent, encoded by algE [PP_1284].
- 5 Acetyl_CoA [cytosol] + Prealginate KT2440 beta 1 4 linked copolymers of beta D mannuronic acid 5 units [periplasm] -> Alginate 5 units of D mannuronate completelly acetylated [periplasm] + 5 Coenzyme_A [cytosol]. O Acetylation of Alginate 5 units acetyl coa dependent, encoded by algF [PP_1278] and algI [PP_1280] and algJ [PP_1279].
- Alginate 5 units of D mannuronate completelly acetylated [periplasm] -> Alginate 5 units of D mannuronate completelly acetylated [extra_organism]. Alginate secretion AlgE dependent, encoded by algE [PP_1284].
- Prealginate KT2440 beta 1 4 linked copolymers of beta D mannuronic acid 5 units <-> beta 1 4 glycosidic 4 beta D mannuronic 1L guluronic acid in the periplasm. Alginate C5 mannuronate epimerase, encoded by algG [PP_1283].
- beta 1 4 glycosidic 4 beta D mannuronic 1L guluronic acid [periplasm] -> beta 1 4 glycosidic 4 beta D mannuronic 1L guluronic acid [extra_organism]. Alginate secretion AlgE dependent, encoded by algE [PP_1284].
- Prealginate KT2440 beta 1 4 linked copolymers of beta D mannuronic acid 5 units <-> beta 1 4 glycosidic 3 beta D mannuronic 2L guluronic acid in the periplasm. Alginate C5 mannuronate epimerase, encoded by algG [PP_1283].
- beta 1 4 glycosidic 3 beta D mannuronic 2L guluronic acid [periplasm] -> beta 1 4 glycosidic 3 beta D mannuronic 2L guluronic acid [extra_organism]. Alginate secretion AlgE dependent, encoded by algE [PP_1284].
- Prealginate KT2440 beta 1 4 linked copolymers of beta D mannuronic acid 5 units <-> beta 1 4 glycosidic 2 beta D mannuronic 3L guluronic acid in the periplasm. Alginate C5 mannuronate epimerase, encoded by algG [PP_1283].
- beta 1 4 glycosidic 2 beta D mannuronic 3L guluronic acid [periplasm] -> beta 1 4 glycosidic 2 beta D mannuronic 3L guluronic acid [extra_organism]. Alginate secretion AlgE dependent, encoded by algE [PP_1284].
- Prealginate KT2440 beta 1 4 linked copolymers of beta D mannuronic acid 5 units <-> beta 1 4 glycosidic 1 beta D mannuronic 4L guluronic acid in the periplasm. Alginate C5 mannuronate epimerase, encoded by algG [PP_1283].
- beta 1 4 glycosidic 1 beta D mannuronic 4L guluronic acid [periplasm] -> beta 1 4 glycosidic 1 beta D mannuronic 4L guluronic acid [extra_organism]. Alginate secretion AlgE dependent, encoded by algE [PP_1284].
- Prealginate KT2440 beta 1 4 linked copolymers of beta D mannuronic acid 5 units <-> Prealginate KT2440 beta 1 4 linked copolymers of bL guluronic acid 5 units in the periplasm. Alginate C5 mannuronate epimerase, encoded by algG [PP_1283].
- Prealginate KT2440 beta 1 4 linked copolymers of bL guluronic acid 5 units [periplasm] -> Prealginate KT2440 beta 1 4 linked copolymers of bL guluronic acid 5 units [extra_organism]. Alginate secretion AlgE dependent, encoded by algE [PP_1284].
- 4 H2O + Prealginate KT2440 beta 1 4 linked copolymers of beta D mannuronic acid 5 units -> 5 D_Mannuronate in the periplasm. alginate lyase, encoded by algL [PP_1281].
- D_Mannuronate [periplasm] -> D_Mannuronate [extra_organism]. Alginate secretion AlgE dependent, encoded by algE [PP_1284].
- H2O + Prealginate KT2440 beta 1 4 linked copolymers of beta D mannuronic acid 5 units -> dimmer of D mannuronate + trimmer of D mannuronate in the periplasm. alginate lyase, encoded by algL [PP_1281].
- dimmer of D mannuronate [periplasm] -> dimmer of D mannuronate [extra_organism]. Alginate secretion AlgE dependent, encoded by algE [PP_1284].
- trimmer of D mannuronate [periplasm] -> trimmer of D mannuronate [extra_organism]. Alginate secretion AlgE dependent, encoded by algE [PP_1284].
- GDP 4 dehydro 6 deoxy D mannose + H + Nicotinamide adenine dinucleotide phosphate reduced -> GDP D rhamnose + Nicotinamide adenine dinucleotide phosphate in the cytosol. GDP 4 dehydro 6 deoxy D mannose reductase, encoded by rmd [PP_1800].